One subsystem of outputA (diCenzo-GC/Tn-Core), a genome-scale metabolic model of an organism or community that the file does not name: 6 reactions and 5 genes.
The model file names no subsystems; reactions are grouped by the subsystem or pathway that their identifiers have in BiGG, VMH, KEGG or MetaCyc, so a group may be only a fragment of its pathway.

- H+ + Glyceraldehyde3-phosphate + Pyruvate => CO2 + 1-deoxy-D-xylulose5-phosphate in the cytosol. 1-Deoxy-D-xylulose-5-phosphate pyruvate-lyase (carboxylating) (EC 2.2.1.7), encoded by smc00972.
- ATP + Toxopyrimidine <=> ADP + 4-Amino-5-phosphomethyl-2-methylpyrimidine in the cytosol. ATP:4-amino-5-hydroxymethyl-2-methylpyrimidine 5-phosphotransferase (EC 2.7.1.49), encoded by smb20962.
- ATP + 4-Amino-5-phosphomethyl-2-methylpyrimidine <=> ADP + 4-Amino-2-methyl-5-diphosphomethylpyrimidine in the cytosol. ATP:4-amino-2-methyl-5-phosphomethylpyrimidine phosphotransferase (EC 2.7.4.7), encoded by smb20962.
- H+ + 4-Methyl-5--2-phosphoethyl-thiazole + 4-Amino-2-methyl-5-diphosphomethylpyrimidine <=> PPi + Thiamine phosphate in the cytosol. 2-Methyl-4-amino-5-hydroxymethylpyrimidine-diphosphate:4-methyl-5- (EC 2.5.1.3), encoded by smc03996 or smb20618.
- ATP + Thiamine phosphate => ADP + TPP in the cytosol. ATP:thiamin-phosphate phosphotransferase (EC 2.7.4.16), encoded by unknown gene.
- ATP + Thiamin <=> AMP + TPP in the cytosol. ATP:thiamin pyrophosphotransferase (EC 2.7.6.2), encoded by smc03867.

Genes: smc00972, smb20962, smc03996, smb20618, smc03867

Subsystem: Thiamine metabolism